A KEGG organism pathway
Organism: Kineobactrum salinum (Prokaryotes > Bacteria > other Gammaproteobacteria > Kineobactrum) (part 2 of 2)
Genes are placed on KEGG's reference pathway by orthology. The organism may not use every step.

## Further reactions
* Uroporphyrinogen III <=> Precorrin 2. 2 S-Adenosyl-L-methionine + Uroporphyrinogen III <=> 2 S-Adenosyl-L-homocysteine + Precorrin 2 (R03194, EC 2.1.1.107). Catalysed by uroporphyrin-III C-methyltransferase / precorrin-2 dehydrogenase / sirohydrochlorin ferrochelatase: cobA (G3T16_00080); uroporphyrin-III C-methyltransferase: G3T16_07395.
* Precorrin 2 <=> Sirohydrochlorin. Precorrin 2 + NAD+ <=> Sirohydrochlorin + NADH + H+ (R03947, EC 1.3.1.76). Catalysed by uroporphyrin-III C-methyltransferase / precorrin-2 dehydrogenase / sirohydrochlorin ferrochelatase: cobA.
* Isocitrate <=> Glyoxylate. Isocitrate <=> Succinate + Glyoxylate (R00479, EC 4.1.3.1). Catalysed by isocitrate/methylisocitrate lyase: G3T16_17695.
* 3-Phospho-D-glycerate <=> 3-Phosphonooxypyruvate. 3-Phospho-D-glycerate + NAD+ <=> 3-Phosphonooxypyruvate + NADH + H+ (R01513, EC 1.1.1.95). Catalysed by D-3-phosphoglycerate dehydrogenase / 2-oxoglutarate reductase: serA (G3T16_08830), G3T16_20570.
* D-Fructose 6-phosphate <=> D-Erythrose 4-phosphate. D-Fructose 6-phosphate + Orthophosphate <=> Acetyl phosphate + D-Erythrose 4-phosphate + H2O (R00761, EC 4.1.2.22). Catalysed by xylulose-5-phosphate/fructose-6-phosphate phosphoketolase: G3T16_10675.
* D-Fructose 6-phosphate <=> D-Fructose 1,6-bisphosphate. Diphosphate + D-Fructose 6-phosphate <=> Orthophosphate + D-Fructose 1,6-bisphosphate (R00764, EC 2.7.1.90). Catalysed by ATP-dependent phosphofructokinase / diphosphate-dependent phosphofructokinase: G3T16_05115.
* D-Ribose 5-phosphate <=> 5-Phospho-alpha-D-ribose 1-diphosphate. ATP + D-Ribose 5-phosphate <=> AMP + 5-Phospho-alpha-D-ribose 1-diphosphate (R01049, EC 2.7.6.1). Catalysed by ribose-phosphate pyrophosphokinase: prs (G3T16_12250), G3T16_15330.
* Glutaconyl-1-CoA <=> Crotonoyl-CoA. Glutaconyl-1-CoA <=> Crotonoyl-CoA + CO2 (R03028, EC 1.3.8.6, 7.2.4.5). Catalysed by carboxybiotin decarboxylase: G3T16_01230.
* L-Serine <=> O-Acetyl-L-serine. L-Serine + Acetyl-CoA <=> O-Acetyl-L-serine + CoA (R00586, EC 2.3.1.30). Catalysed by serine O-acetyltransferase: cysE (G3T16_10900).
* Hydrogen sulfide + O-Acetyl-L-serine <=> Acetate + L-Cysteine. O-Acetyl-L-serine + Hydrogen sulfide <=> L-Cysteine + Acetate (R00897, EC 2.5.1.47). Catalysed by cysteine synthase: cysK (G3T16_01435), G3T16_04025, G3T16_09935, cysK (G3T16_14405).
* L-Serine <=> 5,10-Methylenetetrahydromethanopterin. L-Serine + 5,6,7,8-Tetrahydromethanopterin <=> 5,10-Methylenetetrahydromethanopterin + Glycine + H2O (R09099, EC 2.1.2.1). Catalysed by glycine hydroxymethyltransferase: G3T16_12710.
* Toluate <=> cis-1,2-Dihydroxy-4-methylcyclohexa-3,5-diene-1-carboxylate. Toluate + Oxygen + NADPH + H+ <=> cis-1,2-Dihydroxy-4-methylcyclohexa-3,5-diene-1-carboxylate + NADP+ (R05291, EC 1.14.12.-). Catalysed by benzoate/toluate 1,2-dioxygenase subunit beta: G3T16_03055, G3T16_05500.
* Homogentisate <=> 4-Maleylacetoacetate. Homogentisate + Oxygen <=> 4-Maleylacetoacetate (R02519, EC 1.13.11.5). Catalysed by homogentisate 1,2-dioxygenase: G3T16_03230.
* 4-Maleylacetoacetate <=> 4-Fumarylacetoacetate (R03181, EC 5.2.1.2). Catalysed by maleylacetoacetate isomerase: maiA (G3T16_19455).
* 4-Hydroxybenzoate <=> Phenol. 4-Hydroxybenzoate <=> Phenol + CO2 (R01238, EC 4.1.1.61). Catalysed by flavin prenyltransferase: G3T16_08625.
* Formate <=> CO2. Formate + NAD+ <=> H+ + CO2 + NADH (R00519, EC 1.17.1.9). Catalysed by formate dehydrogenase major subunit: fdhF (G3T16_07840); formate dehydrogenase iron-sulfur subunit: G3T16_07845; formate dehydrogenase subunit delta: G3T16_07830; formate dehydrogenase subunit gamma: G3T16_07850.
* 2,3-Dihydroxybenzoate <=> 3-Carboxy-2-hydroxymuconate semialdehyde. 2,3-Dihydroxybenzoate + Oxygen <=> 3-Carboxy-2-hydroxymuconate semialdehyde (R01507, EC 1.13.11.14). Catalysed by 2,3-dihydroxy-p-cumate/2,3-dihydroxybenzoate 3,4-dioxygenase: G3T16_05395.
* Benzoate <=> (1R,6S)-1,6-Dihydroxycyclohexa-2,4-diene-1-carboxylate. Benzoate + NADPH + H+ + Oxygen <=> (1R,6S)-1,6-Dihydroxycyclohexa-2,4-diene-1-carboxylate + NADP+ (R05622, EC 1.14.12.10). Catalysed by benzoate/toluate 1,2-dioxygenase subunit beta: G3T16_03055, G3T16_05500.
* Methylamine <=> Formaldehyde. Methylamine + H2O + 2 Amicyanin <=> Formaldehyde + Ammonia + 2 Reduced amicyanin + 2 H+ (R00606, EC 1.4.9.1). Catalysed by methylamine dehydrogenase heavy chain: G3T16_03325.
* S-(Hydroxymethyl)glutathione <=> S-Formylglutathione. S-(Hydroxymethyl)glutathione + NAD+ <=> S-Formylglutathione + NADH + H+ (R06983, EC 1.1.1.284). Catalysed by S-(hydroxymethyl)glutathione dehydrogenase / alcohol dehydrogenase: G3T16_06260.
* S-Formylglutathione <=> Formate. S-Formylglutathione + H2O <=> Formate + Glutathione (R00527, EC 3.1.2.12). Catalysed by S-formylglutathione hydrolase: fghA (G3T16_02610).
* 4-Cresol <=> 4-Hydroxybenzaldehyde. 4-Cresol + 4 Oxidized azurin + H2O <=> 4-Hydroxybenzaldehyde + 4 Reduced azurin + 4 H+ (R02675, EC 1.17.9.1). Catalysed by 4-cresol dehydrogenase (hydroxylating) flavoprotein subunit: G3T16_04385.
* L-Aspartate 4-semialdehyde <=> (2S,4S)-4-Hydroxy-2,3,4,5-tetrahydrodipicolinate. L-Aspartate 4-semialdehyde + Pyruvate <=> (2S,4S)-4-Hydroxy-2,3,4,5-tetrahydrodipicolinate + H2O (R10147, EC 4.3.3.7). Catalysed by 4-hydroxy-tetrahydrodipicolinate synthase: G3T16_16005.
* Ectoine <=> 5-Hydroxyectoine. Ectoine + 2-Oxoglutarate + Oxygen <=> 5-Hydroxyectoine + Succinate + CO2 (R08050, EC 1.14.11.55). Catalysed by ectoine hydroxylase: G3T16_12870.
* 2-Oxohept-3-enedioate <=> 2,4-Dihydroxyhept-2-enedioate. 2-Oxohept-3-enedioate + H2O <=> 2,4-Dihydroxyhept-2-enedioate (R04132, EC 4.2.1.-). Catalysed by 2-oxo-hept-3-ene-1,7-dioate hydratase: hpaH (G3T16_11040).
* 3-Hydroxypimeloyl-CoA <=> 3-Oxopimeloyl-CoA. 3-Hydroxypimeloyl-CoA + NAD+ <=> 3-Oxopimeloyl-CoA + NADH + H+ (R05305, EC 1.1.1.35). Catalysed by 3-hydroxyacyl-CoA dehydrogenase / enoyl-CoA hydratase / 3-hydroxybutyryl-CoA epimerase: G3T16_01940; 3-hydroxyacyl-CoA dehydrogenase / enoyl-CoA hydratase / 3-hydroxybutyryl-CoA epimerase / enoyl-CoA isomerase: fadB.
* 3-Oxopimeloyl-CoA <=> Glutaryl-CoA. 3-Oxopimeloyl-CoA + CoA <=> Glutaryl-CoA + Acetyl-CoA (R05586, EC 2.3.1.16). Catalysed by acetyl-CoA acyltransferase: fadA.
* Xanthine <=> Urate. Xanthine + NAD+ + H2O <=> Urate + NADH + H+ (R02103, EC 1.17.1.4). Catalysed by xanthine dehydrogenase molybdenum-binding subunit: G3T16_19105; xanthine dehydrogenase YagS FAD-binding subunit: G3T16_19100; xanthine dehydrogenase YagT iron-sulfur-binding subunit: G3T16_19110.
* Ammonia <=> L-Glutamine. ATP + L-Glutamate + Ammonia <=> ADP + Orthophosphate + L-Glutamine (R00253, EC 6.3.1.2). Catalysed by glutamine synthetase: G3T16_06965, G3T16_08290, glnA (G3T16_10635), G3T16_11275, G3T16_13930.
* (S)-Allantoin <=> (R)(-)-Allantoin (R03925, EC 5.1.99.3). Catalysed by allantoin racemase: G3T16_18115.
* Acrylic acid <=> Propenoyl-CoA. Acetyl-CoA + Acrylic acid <=> Acetate + Propenoyl-CoA (R05509, EC 2.8.3.12). Catalysed by glutaconate CoA-transferase, subunit B: G3T16_13750.
* Acrylic acid <=> Acrylamide. Acrylic acid + Ammonia <=> Acrylamide + H2O (R05551, EC 3.5.1.4). Catalysed by amidase: G3T16_03280, G3T16_07925.
* O-Succinyl-L-homoserine + Hydrogen sulfide <=> L-Homocysteine + Succinate (R01288, EC 2.5.1.-). Catalysed by O-succinylhomoserine sulfhydrylase: G3T16_19650.
* Hydrogen sulfide <=> Polysulfide. n Hydrogen sulfide + n Quinone <=> Polysulfide + n Hydroquinone (R10152, EC 1.8.5.4). Catalysed by sulfide:quinone oxidoreductase: G3T16_18450.
* 3-Oxoadipate <=> 2-Maleylacetate. 3-Oxoadipate + NAD+ <=> 2-Maleylacetate + NADH + H+ (R02988, EC 1.3.1.32). Catalysed by maleylacetate reductase: G3T16_05725.
* 3-Oxoadipate <=> 2-Maleylacetate. 3-Oxoadipate + NADP+ <=> 2-Maleylacetate + NADPH + H+ (R02989, EC 1.3.1.32). Catalysed by maleylacetate reductase: G3T16_05725.
* Methanethiol <=> Hydrogen sulfide. Methanethiol + Oxygen + H2O <=> Hydrogen sulfide + Formaldehyde + Hydrogen peroxide (R01851, EC 1.8.3.4). Catalysed by methanethiol oxidase: G3T16_01070.
* Anthraniloyl-CoA <=> 2-Amino-5-oxocyclohex-1-enecarbonyl-CoA. Anthraniloyl-CoA + Oxygen + 2 NADH + 2 H+ <=> 2-Amino-5-oxocyclohex-1-enecarbonyl-CoA + H2O + 2 NAD+ (R03998, EC 1.14.13.40). Catalysed by anthraniloyl-CoA monooxygenase: G3T16_02990.
* Anthraniloyl-CoA <=> 2-Amino-5-oxocyclohex-1-enecarbonyl-CoA. Anthraniloyl-CoA + Oxygen + 2 NADPH + 2 H+ <=> 2-Amino-5-oxocyclohex-1-enecarbonyl-CoA + H2O + 2 NADP+ (R03999, EC 1.14.13.40). Catalysed by anthraniloyl-CoA monooxygenase: G3T16_02990.
* Thiosulfate <=> Sulfite. Thiosulfate + Cyanide ion <=> Sulfite + Thiocyanate (R01931, EC 2.8.1.1). Catalysed by thiosulfate/3-mercaptopyruvate sulfurtransferase: G3T16_14535.
* D-Glucose 1-phosphate <=> UDP-glucose. UTP + D-Glucose 1-phosphate <=> Diphosphate + UDP-glucose (R00289, EC 2.7.7.9). Catalysed by UTP--glucose-1-phosphate uridylyltransferase: galU (G3T16_13310).
* UDP-glucose <=> UDP-glucuronate. UDP-glucose + H2O + 2 NAD+ <=> UDP-glucuronate + 2 NADH + 2 H+ (R00286, EC 1.1.1.22). Catalysed by UDPglucose 6-dehydrogenase: G3T16_12705.
* O-Phospho-L-serine <=> L-Serine. O-Phospho-L-serine + H2O <=> L-Serine + Orthophosphate (R00582, EC 3.1.3.3). Catalysed by phosphoserine phosphatase: serB (G3T16_10690); phosphoserine / homoserine phosphotransferase: thrH (G3T16_00215).
* (R)-Lactate <=> Pyruvate. (R)-Lactate + NAD+ <=> Pyruvate + NADH + H+ (R00704, EC 1.1.1.28). Catalysed by D-lactate dehydrogenase (quinone): dld (G3T16_11480).
* Ethanol <=> Acetaldehyde. Ethanol + NAD+ <=> Acetaldehyde + NADH + H+ (R00754, EC 1.1.1.1). Catalysed by S-(hydroxymethyl)glutathione dehydrogenase / alcohol dehydrogenase: G3T16_06260; alcohol dehydrogenase, propanol-preferring: G3T16_05250.
* D-Fructose 1-phosphate <=> Glycerone phosphate. D-Fructose 1-phosphate <=> Glycerone phosphate + D-Glyceraldehyde (R02568, EC 4.1.2.13). Catalysed by fructose-bisphosphate aldolase, class II: G3T16_08905.
* beta-D-Glucose <=> beta-D-Glucose 6-phosphate. ATP + beta-D-Glucose <=> ADP + beta-D-Glucose 6-phosphate (R01600, EC 2.7.1.2). Catalysed by glucokinase: glk (G3T16_08685).
* alpha-D-Glucose <=> alpha-D-Glucose 6-phosphate. ATP + alpha-D-Glucose <=> ADP + alpha-D-Glucose 6-phosphate (R01786, EC 2.7.1.2). Catalysed by glucokinase: glk.
* D-Glucose 1-phosphate <=> alpha-D-Glucose 6-phosphate (R00959, EC 5.4.2.2). Catalysed by phosphoglucomutase: G3T16_07050; phosphomannomutase / phosphoglucomutase: G3T16_09160.
* Butanal <=> Butanoyl-CoA. Butanal + CoA + NAD+ <=> Butanoyl-CoA + NADH + H+ (R01172, EC 1.2.1.10). Catalysed by acetaldehyde dehydrogenase: G3T16_05380.
* Butanoyl-CoA <=> Crotonoyl-CoA. Butanoyl-CoA + NAD+ <=> Crotonoyl-CoA + NADH + H+ (R01171, EC 1.3.1.44). Catalysed by enoyl-[acyl-carrier protein] reductase / trans-2-enoyl-CoA reductase (NAD+): G3T16_13730.
* myo-Inositol <=> 2,4,6/3,5-Pentahydroxycyclohexanone. myo-Inositol + NAD+ <=> 2,4,6/3,5-Pentahydroxycyclohexanone + NADH + H+ (R01183, EC 1.1.1.18). Catalysed by myo-inositol 2-dehydrogenase / D-chiro-inositol 1-dehydrogenase: iolG (G3T16_01545).
* 5-Deoxy-D-glucuronate <=> 2-Deoxy-5-keto-D-gluconic acid (R08503, EC 5.3.1.30). Catalysed by 5-deoxy-glucuronate isomerase: iolB (G3T16_01575).
* 2-Deoxy-5-keto-D-gluconic acid <=> 2-Deoxy-5-keto-D-gluconic acid 6-phosphate. 2-Deoxy-5-keto-D-gluconic acid + ATP <=> 2-Deoxy-5-keto-D-gluconic acid 6-phosphate + ADP (R05661, EC 2.7.1.92). Catalysed by 5-dehydro-2-deoxygluconokinase: iolC (G3T16_01560).
* Benzoyl phosphate <=> Benzoate. Benzoyl phosphate + H2O <=> Benzoate + Orthophosphate (R01421, EC 3.6.1.7). Catalysed by acylphosphatase: G3T16_14800.
* Pyridoxamine <=> Pyridoxal. Pyridoxamine + H2O + Oxygen <=> Pyridoxal + Ammonia + Hydrogen peroxide (R01710, EC 1.4.3.5). Catalysed by pyridoxamine 5'-phosphate oxidase: pdxH (G3T16_12075).
* Pyridoxine <=> Pyridoxal. Pyridoxine + Oxygen <=> Pyridoxal + Hydrogen peroxide (R01711, EC 1.4.3.5). Catalysed by pyridoxamine 5'-phosphate oxidase: pdxH.
* L-Homoserine <=> O-Phospho-L-homoserine. ATP + L-Homoserine <=> ADP + O-Phospho-L-homoserine (R01771, EC 2.7.1.39). Catalysed by phosphoserine / homoserine phosphotransferase: thrH.
* O-Phospho-L-homoserine <=> L-Threonine. O-Phospho-L-homoserine + H2O <=> L-Threonine + Orthophosphate (R01466, EC 4.2.3.1). Catalysed by threonine synthase: G3T16_17155.
* L-Homoserine <=> L-Aspartate 4-semialdehyde. L-Homoserine + NAD+ <=> L-Aspartate 4-semialdehyde + NADH + H+ (R01773, EC 1.1.1.3). Catalysed by homoserine dehydrogenase: G3T16_17150.
* L-Homoserine <=> L-Aspartate 4-semialdehyde. L-Homoserine + NADP+ <=> L-Aspartate 4-semialdehyde + NADPH + H+ (R01775, EC 1.1.1.3). Catalysed by homoserine dehydrogenase: G3T16_17150.
* L-Homoserine <=> O-Succinyl-L-homoserine. Succinyl-CoA + L-Homoserine <=> CoA + O-Succinyl-L-homoserine (R01777, EC 2.3.1.46). Catalysed by homoserine O-acetyltransferase/O-succinyltransferase: G3T16_09065.
* Testosterone <=> Androstenedione. Testosterone + NAD+ <=> Androstenedione + NADH + H+ (R01836, EC 1.1.1.51). Catalysed by 3(or 17)beta-hydroxysteroid dehydrogenase: G3T16_08455.
* Testosterone <=> Androstenedione. Testosterone + NADP+ <=> Androstenedione + NADPH + H+ (R01838, EC 1.1.1.51). Catalysed by 3(or 17)beta-hydroxysteroid dehydrogenase: G3T16_08455.
* (4R,7R)-4-Isopropenyl-7-methyl-2-oxo-oxepanone <=> (3R)-6-Hydroxy-3-isopropenyl-heptanoate. (4R,7R)-4-Isopropenyl-7-methyl-2-oxo-oxepanone + H2O <=> (3R)-6-Hydroxy-3-isopropenyl-heptanoate (R06390, EC 3.1.1.83). Catalysed by epsilon-lactone hydrolase: G3T16_08940, G3T16_19430.
* Cyclohexanone <=> epsilon-Caprolactone. Cyclohexanone + Oxygen + NADPH + H+ <=> epsilon-Caprolactone + NADP+ + H2O (R02231, EC 1.14.13.22). Catalysed by cyclohexanone monooxygenase: G3T16_06295, G3T16_16875.
* epsilon-Caprolactone <=> 6-Hydroxyhexanoic acid. epsilon-Caprolactone + H2O <=> 6-Hydroxyhexanoic acid (R03751, EC 3.1.1.83). Catalysed by epsilon-lactone hydrolase: G3T16_08940, G3T16_19430.
* 4-Hydroxyphenylacetate <=> 3,4-Dihydroxyphenylacetate. 4-Hydroxyphenylacetate + Oxygen + NADH + H+ <=> 3,4-Dihydroxyphenylacetate + NAD+ + H2O (R02698, EC 1.14.14.9). Catalysed by 4-hydroxyphenylacetate 3-monooxygenase: G3T16_00445, G3T16_00495.
* N-Succinyl-LL-2,6-diaminoheptanedioate <=> LL-2,6-Diaminoheptanedioate. N-Succinyl-LL-2,6-diaminoheptanedioate + H2O <=> Succinate + LL-2,6-Diaminoheptanedioate (R02734, EC 3.5.1.18). Catalysed by succinyl-diaminopimelate desuccinylase: G3T16_05650, dapE (G3T16_16040).
* LL-2,6-Diaminoheptanedioate <=> meso-2,6-Diaminoheptanedioate (R02735, EC 5.1.1.7). Catalysed by diaminopimelate epimerase: dapF (G3T16_07435).
* meso-2,6-Diaminoheptanedioate <=> L-Lysine. meso-2,6-Diaminoheptanedioate <=> L-Lysine + CO2 (R00451, EC 4.1.1.20). Catalysed by diaminopimelate decarboxylase: G3T16_04410, lysA (G3T16_07430).
* 2-Hydroxycyclohexan-1-one <=> 1-Oxa-2-oxo-3-hydroxycycloheptane. NADPH + 2-Hydroxycyclohexan-1-one + H+ + Oxygen <=> NADP+ + 1-Oxa-2-oxo-3-hydroxycycloheptane + H2O (R06622, EC 1.14.13.22). Catalysed by cyclohexanone monooxygenase: G3T16_06295, G3T16_16875.
* Geranoyl-CoA <=> 3-(4-Methylpent-3-en-1-yl)pent-2-enedioyl-CoA. ATP + Geranoyl-CoA + HCO3- <=> ADP + Orthophosphate + 3-(4-Methylpent-3-en-1-yl)pent-2-enedioyl-CoA (R03494, EC 6.4.1.5). Catalysed by geranyl-CoA carboxylase alpha subunit: G3T16_17325; geranyl-CoA carboxylase beta subunit: G3T16_17335.
* 3-(4-Methylpent-3-en-1-yl)pent-2-enedioyl-CoA <=> 3-Hydroxy-3-(4-methylpent-3-en-1-yl)glutaryl-CoA. 3-Hydroxy-3-(4-methylpent-3-en-1-yl)glutaryl-CoA <=> 3-(4-Methylpent-3-en-1-yl)pent-2-enedioyl-CoA + H2O (R03493, EC 4.2.1.57). Catalysed by isohexenylglutaconyl-CoA hydratase: G3T16_17330.
* 3-Hydroxy-3-(4-methylpent-3-en-1-yl)glutaryl-CoA <=> 7-Methyl-3-oxo-6-octenoyl-CoA. 3-Hydroxy-3-(4-methylpent-3-en-1-yl)glutaryl-CoA <=> 7-Methyl-3-oxo-6-octenoyl-CoA + Acetate (R08090, EC 4.1.3.4). Catalysed by hydroxymethylglutaryl-CoA lyase: G3T16_11260, G3T16_12890.
* 7-Methyl-3-oxo-6-octenoyl-CoA <=> 5-Methylhex-4-enoyl-CoA + Acetyl-CoA. 7-Methyl-3-oxo-6-octenoyl-CoA + CoA <=> 5-Methylhex-4-enoyl-CoA + Acetyl-CoA (R08091, EC 2.3.1.16). Catalysed by acetyl-CoA acyltransferase: fadA.
* (2E)-5-Methylhexa-2,4-dienoyl-CoA <=> 3-Hydroxy-5-methylhex-4-enoyl-CoA. (2E)-5-Methylhexa-2,4-dienoyl-CoA + H2O <=> 3-Hydroxy-5-methylhex-4-enoyl-CoA (R08093, EC 4.2.1.17). Catalysed by 3-hydroxyacyl-CoA dehydrogenase / enoyl-CoA hydratase / 3-hydroxybutyryl-CoA epimerase: G3T16_01940; 3-hydroxyacyl-CoA dehydrogenase / enoyl-CoA hydratase / 3-hydroxybutyryl-CoA epimerase / enoyl-CoA isomerase: fadB.
* 3-Hydroxy-5-methylhex-4-enoyl-CoA <=> 5-Methyl-3-oxo-4-hexenoyl-CoA. 3-Hydroxy-5-methylhex-4-enoyl-CoA + NAD+ <=> 5-Methyl-3-oxo-4-hexenoyl-CoA + NADH + H+ (R08094, EC 1.1.1.35). Catalysed by 3-hydroxyacyl-CoA dehydrogenase / enoyl-CoA hydratase / 3-hydroxybutyryl-CoA epimerase: G3T16_01940; 3-hydroxyacyl-CoA dehydrogenase / enoyl-CoA hydratase / 3-hydroxybutyryl-CoA epimerase / enoyl-CoA isomerase: fadB.
* 5-Methyl-3-oxo-4-hexenoyl-CoA <=> 3-Methylcrotonyl-CoA. 5-Methyl-3-oxo-4-hexenoyl-CoA + CoA <=> 3-Methylcrotonyl-CoA + Acetyl-CoA (R08095, EC 2.3.1.16). Catalysed by acetyl-CoA acyltransferase: fadA.
* 2-Chloromaleylacetate <=> 2-Maleylacetate. 2-Chloromaleylacetate + NADH <=> 2-Maleylacetate + NAD+ + Cl- (R05355, EC 1.3.1.32). Catalysed by maleylacetate reductase: G3T16_05725.
* O-Phospho-L-serine <=> 3-Phosphonooxypyruvate. O-Phospho-L-serine + 2-Oxoglutarate <=> 3-Phosphonooxypyruvate + L-Glutamate (R04173, EC 2.6.1.52). Catalysed by phosphoserine aminotransferase: serC (G3T16_03950).
* 2,3,4,5-Tetrahydrodipicolinate <=> (2S,4S)-4-Hydroxy-2,3,4,5-tetrahydrodipicolinate. 2,3,4,5-Tetrahydrodipicolinate + NAD+ + H2O <=> (2S,4S)-4-Hydroxy-2,3,4,5-tetrahydrodipicolinate + NADH + H+ (R04198, EC 1.17.1.8). Catalysed by 4-hydroxy-tetrahydrodipicolinate reductase: dapB (G3T16_13570).
* 2,3,4,5-Tetrahydrodipicolinate <=> (2S,4S)-4-Hydroxy-2,3,4,5-tetrahydrodipicolinate. 2,3,4,5-Tetrahydrodipicolinate + NADP+ + H2O <=> (2S,4S)-4-Hydroxy-2,3,4,5-tetrahydrodipicolinate + NADPH + H+ (R04199, EC 1.17.1.8). Catalysed by 4-hydroxy-tetrahydrodipicolinate reductase: dapB.
* Protoanemonin <=> cis-Acetylacrylate. Protoanemonin + H2O <=> cis-Acetylacrylate (R05510, EC 3.1.1.45). Catalysed by carboxymethylenebutenolidase: G3T16_15945.
* 2-Bromomaleylacetate <=> 2-Maleylacetate. 2-Bromomaleylacetate + NADH + H+ <=> 2-Maleylacetate + NAD+ + Bromide (R07781, EC 1.3.1.32). Catalysed by maleylacetate reductase: G3T16_05725.
* 2,3,4,5-Tetrahydrodipicolinate <=> N-Succinyl-2-L-amino-6-oxoheptanedioate. Succinyl-CoA + 2,3,4,5-Tetrahydrodipicolinate + H2O <=> CoA + N-Succinyl-2-L-amino-6-oxoheptanedioate (R04365, EC 2.3.1.117). Catalysed by 2,3,4,5-tetrahydropyridine-2,6-dicarboxylate N-succinyltransferase: dapD (G3T16_16045).
* N-Succinyl-LL-2,6-diaminoheptanedioate <=> N-Succinyl-2-L-amino-6-oxoheptanedioate. N-Succinyl-LL-2,6-diaminoheptanedioate + 2-Oxoglutarate <=> N-Succinyl-2-L-amino-6-oxoheptanedioate + L-Glutamate (R04475, EC 2.6.1.17). Catalysed by acetylornithine/N-succinyldiaminopimelate aminotransferase: G3T16_07150; N-succinyldiaminopimelate aminotransferase: G3T16_16065.
* cis-4-Carboxymethylenebut-2-en-4-olide <=> 2-Maleylacetate. cis-4-Carboxymethylenebut-2-en-4-olide + H2O <=> 2-Maleylacetate (R03893, EC 3.1.1.45). Catalysed by carboxymethylenebutenolidase: G3T16_15945.
* Chloroacetaldehyde <=> Chloroacetic acid. Chloroacetaldehyde + NAD+ + H2O <=> Chloroacetic acid + NADH + H+ (R05286, EC 1.2.1.3). Catalysed by aldehyde dehydrogenase (NAD+): G3T16_02670, G3T16_05635, G3T16_06255.
* trans-3-Chloro-2-propene-1-ol <=> trans-3-Chloroallyl aldehyde. trans-3-Chloro-2-propene-1-ol + NAD+ <=> trans-3-Chloroallyl aldehyde + NADH + H+ (R05233, EC 1.1.1.1). Catalysed by S-(hydroxymethyl)glutathione dehydrogenase / alcohol dehydrogenase: G3T16_06260; alcohol dehydrogenase, propanol-preferring: G3T16_05250.
* trans-3-Chloroallyl aldehyde <=> trans-3-Chloroacrylic acid. trans-3-Chloroallyl aldehyde + H2O <=> trans-3-Chloroacrylic acid + 2 H+ (R05237, EC 1.2.1.3). Catalysed by aldehyde dehydrogenase (NAD+): G3T16_02670, G3T16_05635, G3T16_06255.
* cis-3-Chloro-2-propene-1-ol <=> cis-3-Chloroallyl aldehyde. cis-3-Chloro-2-propene-1-ol + NAD+ <=> cis-3-Chloroallyl aldehyde + NADH + H+ (R05234, EC 1.1.1.1). Catalysed by S-(hydroxymethyl)glutathione dehydrogenase / alcohol dehydrogenase: G3T16_06260; alcohol dehydrogenase, propanol-preferring: G3T16_05250.
* cis-3-Chloroallyl aldehyde <=> cis-3-Chloroacrylic acid. cis-3-Chloroallyl aldehyde + H2O <=> cis-3-Chloroacrylic acid + 2 H+ (R05238, EC 1.2.1.3). Catalysed by aldehyde dehydrogenase (NAD+): G3T16_02670, G3T16_05635, G3T16_06255.
* Phenylacetaldehyde <=> Phenylacetic acid. Phenylacetaldehyde + NAD+ + H2O <=> Phenylacetic acid + NADH + H+ (R02536, EC 1.2.1.39). Catalysed by phenylacetaldehyde dehydrogenase: G3T16_00630, G3T16_05360, G3T16_05590.
* Benzoylacetyl-CoA <=> Benzoyl-CoA. Benzoylacetyl-CoA + CoA <=> Benzoyl-CoA + Acetyl-CoA (R05506, EC 2.3.1.16). Catalysed by acetyl-CoA acyltransferase: fadA.
* 3-(3-Hydroxyphenyl)propanoic acid <=> 3-(2,3-Dihydroxyphenyl)propanoate. 3-(3-Hydroxyphenyl)propanoic acid + Oxygen + NADH + H+ <=> 3-(2,3-Dihydroxyphenyl)propanoate + H2O + NAD+ (R06786, EC 1.14.13.127). Catalysed by 3-(3-hydroxy-phenyl)propionate hydroxylase: G3T16_03220, G3T16_05045.
* Phenylpropanoate <=> cis-3-(Carboxy-ethyl)-3,5-cyclo-hexadiene-1,2-diol. Phenylpropanoate + Oxygen + NADH + H+ <=> cis-3-(Carboxy-ethyl)-3,5-cyclo-hexadiene-1,2-diol + NAD+ (R06782, EC 1.14.12.19). Catalysed by 3-phenylpropionate/trans-cinnamate dioxygenase ferredoxin reductase component: G3T16_05315.
* cis-2-Chloro-4-carboxymethylenebut-2-en-1,4-olide <=> 2-Chloromaleylacetate. cis-2-Chloro-4-carboxymethylenebut-2-en-1,4-olide + H2O <=> 2-Chloromaleylacetate (R05511, EC 3.1.1.45). Catalysed by carboxymethylenebutenolidase: G3T16_15945.
* trans-4-Carboxymethylenebut-2-en-4-olide <=> 2-Maleylacetate. trans-4-Carboxymethylenebut-2-en-4-olide + H2O <=> 2-Maleylacetate (R06838, EC 3.1.1.45). Catalysed by carboxymethylenebutenolidase: G3T16_15945.
* Ferulate <=> Feruloyl-CoA. Ferulate + CoA + ATP <=> Feruloyl-CoA + Products of ATP breakdown (R05744, EC 6.2.1.34). Catalysed by trans-feruloyl-CoA synthase: G3T16_07545.
* (4S,7R)-4-Isopropenyl-7-methyl-2-oxo-oxepanone <=> (3S)-6-Hydroxy-3-isopropenyl-heptanoate. (4S,7R)-4-Isopropenyl-7-methyl-2-oxo-oxepanone + H2O <=> (3S)-6-Hydroxy-3-isopropenyl-heptanoate (R06392, EC 3.1.1.83). Catalysed by epsilon-lactone hydrolase: G3T16_08940, G3T16_19430.
* Limonene-1,2-epoxide <=> Limonene-1,2-diol. Limonene-1,2-epoxide + H2O <=> Limonene-1,2-diol (R05784, EC 3.3.2.8). Catalysed by limonene-1,2-epoxide hydrolase: G3T16_07530, G3T16_07565.
* 2,5-Dichloro-carboxymethylenebut-2-en-4-olide <=> 2,5-Dichloro-4-oxohex-2-enedioate. 2,5-Dichloro-carboxymethylenebut-2-en-4-olide + H2O <=> 2,5-Dichloro-4-oxohex-2-enedioate (R06835, EC 3.1.1.45). Catalysed by carboxymethylenebutenolidase: G3T16_15945.
* 2,5-Dichloro-4-oxohex-2-enedioate <=> 2-Chloro-3-oxoadipate. 2,5-Dichloro-4-oxohex-2-enedioate + 2 NADH + 2 H+ <=> 2-Chloro-3-oxoadipate + Hydrochloric acid + 2 NAD+ (R06848, EC 1.3.1.32). Catalysed by maleylacetate reductase: G3T16_05725.
* 4-Hydroxyphenacyl alcohol <=> 4-Hydroxybenzoate. 4-Hydroxyphenacyl alcohol + Oxygen <=> 4-Hydroxybenzoate + Formate (R01305, EC 1.13.11.41). Catalysed by 2,4'-dihydroxyacetophenone dioxygenase: G3T16_08460.
* 1-Hydroxymethylnaphthalene <=> 1-Naphthaldehyde. 1-Hydroxymethylnaphthalene + NAD+ <=> 1-Naphthaldehyde + NADH + H+ (R06917, EC 1.1.1.1). Catalysed by S-(hydroxymethyl)glutathione dehydrogenase / alcohol dehydrogenase: G3T16_06260; alcohol dehydrogenase, propanol-preferring: G3T16_05250.
* (2-Naphthyl)methanol <=> 2-Naphthaldehyde. (2-Naphthyl)methanol + NAD+ <=> 2-Naphthaldehyde + NADH + H+ (R06927, EC 1.1.1.1). Catalysed by S-(hydroxymethyl)glutathione dehydrogenase / alcohol dehydrogenase: G3T16_06260; alcohol dehydrogenase, propanol-preferring: G3T16_05250.
* 2-Phenylacetamide <=> Phenylacetic acid. 2-Phenylacetamide + H2O <=> Phenylacetic acid + Ammonia (R02540, EC 3.5.1.4). Catalysed by amidase: G3T16_03280, G3T16_07925.
* Phenylacetonitrile <=> Phenylacetic acid. Phenylacetonitrile + 2 H2O <=> Phenylacetic acid + Ammonia (R07855, EC 3.5.5.1). Catalysed by nitrilase: G3T16_03190.
* Benzonitrile <=> Benzoate. Benzonitrile + 2 H2O <=> Benzoate + Ammonia (R05591, EC 3.5.5.1). Catalysed by nitrilase: G3T16_03190.
* Benzamide <=> Benzoate. Benzamide + H2O <=> Benzoate + Ammonia (R05590, EC 3.5.1.4). Catalysed by amidase: G3T16_03280, G3T16_07925.
* Citronellyl-CoA <=> Geranoyl-CoA. Citronellyl-CoA + Acceptor <=> Geranoyl-CoA + Reduced acceptor (R08089, EC 1.3.99.-). Catalysed by citronellyl-CoA dehydrogenase: G3T16_17360.
* 2-Fluorobenzoate <=> 2-Fluorocyclohexadiene-cis,cis-1,2-diol-1-carboxylate. 2-Fluorobenzoate + NADH + H+ + Oxygen <=> 2-Fluorocyclohexadiene-cis,cis-1,2-diol-1-carboxylate + NAD+ (R08100, EC 1.14.12.10). Catalysed by benzoate/toluate 1,2-dioxygenase subunit beta: G3T16_03055, G3T16_05500.
* 2-Fluorobenzoate <=> 6-Fluorocyclohexadiene-cis,cis-1,2-diol-1-carboxylate. 2-Fluorobenzoate + NADH + H+ + Oxygen <=> 6-Fluorocyclohexadiene-cis,cis-1,2-diol-1-carboxylate + NAD+ (R08101, EC 1.14.12.10). Catalysed by benzoate/toluate 1,2-dioxygenase subunit beta: G3T16_03055, G3T16_05500.
* 5-Fluoromuconolactone <=> 2-Maleylacetate. 5-Fluoromuconolactone + H2O <=> 2-Maleylacetate + Hydrofluoric acid (R08120, EC 3.1.1.45). Catalysed by carboxymethylenebutenolidase: G3T16_15945.
* 4-Fluoromuconolactone <=> 2-Maleylacetate. 4-Fluoromuconolactone + H2O <=> 2-Maleylacetate + Hydrofluoric acid (R08121, EC 3.1.1.45). Catalysed by carboxymethylenebutenolidase: G3T16_15945.
* 3-Fluorobenzoate <=> 3-Fluorocyclohexadiene-cis,cis-1,2-diol-1-carboxylate. 3-Fluorobenzoate + NADH + Oxygen + H+ <=> 3-Fluorocyclohexadiene-cis,cis-1,2-diol-1-carboxylate + NAD+ (R08108, EC 1.14.12.10). Catalysed by benzoate/toluate 1,2-dioxygenase subunit beta: G3T16_03055, G3T16_05500.
* 3-Fluorobenzoate <=> 5-Fluorocyclohexadiene-cis,cis-1,2-diol-1-carboxylate. 3-Fluorobenzoate + NADH + H+ + Oxygen <=> 5-Fluorocyclohexadiene-cis,cis-1,2-diol-1-carboxylate + NAD+ (R08109, EC 1.14.12.10). Catalysed by benzoate/toluate 1,2-dioxygenase subunit beta: G3T16_03055, G3T16_05500.
* 4-Fluorobenzoate <=> 4-Fluorocyclohexadiene-cis,cis-1,2-diol-1-carboxylate. 4-Fluorobenzoate + NADH + H+ + Oxygen <=> 4-Fluorocyclohexadiene-cis,cis-1,2-diol-1-carboxylate + NAD+ (R08110, EC 1.14.12.10). Catalysed by benzoate/toluate 1,2-dioxygenase subunit beta: G3T16_03055, G3T16_05500.
* 2,3,5-Trichlorodienelactone <=> 2,3,5-Trichloromaleylacetate. 2,3,5-Trichlorodienelactone + H2O <=> 2,3,5-Trichloromaleylacetate (R09136, EC 3.1.1.45). Catalysed by carboxymethylenebutenolidase: G3T16_15945.
* 2,3,5-Trichloromaleylacetate <=> 2,4-Dichloro-3-oxoadipate. 2,3,5-Trichloromaleylacetate + 2 NADH + 2 H+ <=> 2,4-Dichloro-3-oxoadipate + 2 NAD+ + Hydrochloric acid (R09137, EC 1.3.1.32). Catalysed by maleylacetate reductase: G3T16_05725.
* 2,3,5-Trichloromaleylacetate <=> 2,4-Dichloro-3-oxoadipate. 2,3,5-Trichloromaleylacetate + 2 NADPH + 2 H+ <=> 2,4-Dichloro-3-oxoadipate + 2 NADP+ + Hydrochloric acid (R09138, EC 1.3.1.32). Catalysed by maleylacetate reductase: G3T16_05725.
* 3-Chloro-2-methyldienelactone <=> 3-Chloro-2-methylmaleylacetate. 3-Chloro-2-methyldienelactone + H2O <=> 3-Chloro-2-methylmaleylacetate (R09220, EC 3.1.1.45). Catalysed by carboxymethylenebutenolidase: G3T16_15945.
* 2-Chloro-5-methyl-cis-dienelactone <=> 2-Chloro-5-methylmaleylacetate. 2-Chloro-5-methyl-cis-dienelactone + H2O <=> 2-Chloro-5-methylmaleylacetate (R09222, EC 3.1.1.45). Catalysed by carboxymethylenebutenolidase: G3T16_15945.
* 2-Chloro-5-methylmaleylacetate <=> 5-Methylmaleylacetate. 2-Chloro-5-methylmaleylacetate + NADH + H+ <=> 5-Methylmaleylacetate + NAD+ + Hydrochloric acid (R09223, EC 1.3.1.32). Catalysed by maleylacetate reductase: G3T16_05725.
* 5-Methylmaleylacetate <=> 2-Methyl-3-oxoadipate. 5-Methylmaleylacetate + NADH + H+ <=> 2-Methyl-3-oxoadipate + NAD+ (R09224, EC 1.3.1.32). Catalysed by maleylacetate reductase: G3T16_05725.
* (4S)-Limonene-1,2-epoxide <=> (1R,2R,4S)-Limonene-1,2-diol. (4S)-Limonene-1,2-epoxide + H2O <=> (1R,2R,4S)-Limonene-1,2-diol (R09387, EC 3.3.2.8). Catalysed by limonene-1,2-epoxide hydrolase: G3T16_07530, G3T16_07565.
* 1D-chiro-Inositol <=> 1-Keto-D-chiro-inositol. 1D-chiro-Inositol + NAD+ <=> 1-Keto-D-chiro-inositol + NADH + H+ (R09951, EC 1.1.1.369). Catalysed by myo-inositol 2-dehydrogenase / D-chiro-inositol 1-dehydrogenase: iolG.
* Epiandrosterone <=> 5alpha-Androstane-3,17-dione. Epiandrosterone + NAD+ <=> 5alpha-Androstane-3,17-dione + NADH + H+ (R09956, EC 1.1.1.51). Catalysed by 3(or 17)beta-hydroxysteroid dehydrogenase: G3T16_08455.
* Dehydroepiandrosterone <=> 5-Androstene-3,17-dione. Dehydroepiandrosterone + NAD+ <=> 5-Androstene-3,17-dione + NADH + H+ (R09957, EC 1.1.1.51). Catalysed by 3(or 17)beta-hydroxysteroid dehydrogenase: G3T16_08455.
* 2,4-Dimethylphenol <=> 4-Hydroxy-3-methylbenzaldehyde. 2,4-Dimethylphenol + 4 Oxidized azurin + H2O <=> 4-Hydroxy-3-methylbenzaldehyde + 4 Reduced azurin + 4 H+ (R11194, EC 1.17.9.1). Catalysed by 4-cresol dehydrogenase (hydroxylating) flavoprotein subunit: G3T16_04385.
* 3,24-Dioxocholest-4-en-26-oyl-CoA <=> 3-Oxochol-4-en-24-oyl-CoA. 3,24-Dioxocholest-4-en-26-oyl-CoA + CoA <=> 3-Oxochol-4-en-24-oyl-CoA + Propanoyl-CoA (R13467, EC 2.3.1.16). Catalysed by acetyl-CoA acyltransferase: fadA.
* 3,22-Dioxochol-4-en-24-oyl-CoA <=> 3-Oxopregnene-20-carboxyl-CoA. 3,22-Dioxochol-4-en-24-oyl-CoA + CoA <=> 3-Oxopregnene-20-carboxyl-CoA + Acetyl-CoA (R13471, EC 2.3.1.16). Catalysed by acetyl-CoA acyltransferase: fadA.
* 3-[(3aS,4S,5R,7aS)-5-Hydroxy-7a-methyl-1-oxooctahydro-1H-inden-4-yl]-3-oxopropanoyl-CoA <=> (3aS,4S,5R,7aS)-5-Hydroxy-7a-methyl-1-oxooctahydro-1H-indene-4-carboxyl-CoA + Acetyl-CoA. 3-[(3aS,4S,5R,7aS)-5-Hydroxy-7a-methyl-1-oxooctahydro-1H-inden-4-yl]-3-oxopropanoyl-CoA + CoA <=> (3aS,4S,5R,7aS)-5-Hydroxy-7a-methyl-1-oxooctahydro-1H-indene-4-carboxyl-CoA + Acetyl-CoA (R13479, EC 2.3.1.16). Catalysed by acetyl-CoA acyltransferase: fadA.
* 9-Carboxy-6-methyl-3,7-dioxononanoyl-CoA <=> 7-Carboxy-4-methyl-5-oxoheptanoyl-CoA. 9-Carboxy-6-methyl-3,7-dioxononanoyl-CoA + CoA <=> 7-Carboxy-4-methyl-5-oxoheptanoyl-CoA + Acetyl-CoA (R13483, EC 2.3.1.16). Catalysed by acetyl-CoA acyltransferase: fadA.

## Other genes on the map
* G3T16_05320: 2Fe-2S iron-sulfur cluster binding domain-containing protein [K04755]

This pathway is Microbial metabolism in diverse environments - Kineobactrum salinum.
KEGG pathway kim01120

## Modules complete in this genome
* Ectoine biosynthesis, aspartate => ectoine (M00033)
* Pentose phosphate pathway, oxidative phase, glucose-6P => ribulose-5P (M00006)
* Pentose phosphate pathway, non-oxidative phase, fructose-6P => ribose-5P (M00007)
* Entner-Doudoroff pathway, glucose-6P => glyceraldehyde-3P + pyruvate (M00008)
